model_carveme (pg42876/Project_DraftModels): Fatty Acid Metabolism
Organism: an organism or community that the file does not name
6 reactions.
The model file names no subsystems; reactions are grouped by the subsystem or pathway that their identifiers have in BiGG, VMH, KEGG or MetaCyc, so a group may be only a fragment of its pathway.

reaction | equation | compartment | EC | gene rule | PMID
Stearoyl CoA desaturase  n C180CoA   n C181CoA | H+ + Nicotinamide adenine dinucleotide phosphate - reduced + O2 + Stearoyl-CoA (n-C18:0CoA) -> 2 H2O + Nicotinamide adenine dinucleotide phosphate + Octadecenoyl-CoA (n-C18:1CoA) | cytosol | 1.14.19.1 | - | -
FAD_11 | Coenzyme A + Flavin adenine dinucleotide oxidized + Nicotinamide adenine dinucleotide + Octanoyl-CoA (n-C8:0CoA) + 2 H+ -> Acetyl-CoA + Flavin adenine dinucleotide reduced + Hexacosanoyl-CoA + Nicotinamide adenine dinucleotide - reduced | cytosol | - | - | -
FAD_12 | Coenzyme A + Flavin adenine dinucleotide oxidized + Hexacosanoyl-CoA + Nicotinamide adenine dinucleotide -> Acetyl-CoA + Butanoyl-CoA + Flavin adenine dinucleotide reduced + Nicotinamide adenine dinucleotide - reduced + 2 H+ | cytosol | - | - | -
FAD_13 | Butanoyl-CoA + Coenzyme A + Flavin adenine dinucleotide oxidized + 3 H2O + Nicotinamide adenine dinucleotide -> 2 Acetyl-CoA + Flavin adenine dinucleotide reduced + 3 H+ + Nicotinamide adenine dinucleotide - reduced | cytosol | - | - | -
Fatty acid synthase  n C160 | 3 H+ + Malonyl CoA + 2 Nicotinamide adenine dinucleotide phosphate - reduced + Tetradecanoate (n-C14:0) -> CO2 + Coenzyme A + H2O + Hexadecanoate (n-C16:0) + 2 Nicotinamide adenine dinucleotide phosphate | cytosol | 2.3.1.85 | - | -
Fatty acid synthase  n C181 | 4 H+ + Hexadecanoate (n-C16:0) + Malonyl CoA + 3 Nicotinamide adenine dinucleotide phosphate - reduced + O2 -> CO2 + Coenzyme A + 3 H2O + 3 Nicotinamide adenine dinucleotide phosphate + Octadecenoate (n-C18:1) | cytosol | - | - | -